AGORA2 Escherichia coli P0305260 4: Transport, periplasmatic (part 1 of 6)
Organism: Escherichia coli P0305260 4
1142 reactions.

1. 1,5-Diaminopentane diffusion extracellular to periplasm (15DAPtex)
   1,5-Diaminopentane [extracellular space] ⇌ 1,5-Diaminopentane [periplasm]

2. Lysine/Cadaverine antiporter, periplasmatic (CADVtpp)
   1,5-Diaminopentane [cytosol] + H+ [periplasm] + L-lysine [periplasm] ⇌ 1,5-Diaminopentane [periplasm] + H+ [cytosol] + L-lysine [cytosol]

3. L-lysine reversible transport via proton symport, periplasmatic (LYSt2rpp)
   H+ [periplasm] + L-lysine [periplasm] ⇌ H+ [cytosol] + L-lysine [cytosol]

4. L-lysine transport out via proton antiport (cytoplasm to extracellular), periplasmatic (LYSt3pp)
   H+ [periplasm] + L-lysine [cytosol] → H+ [cytosol] + L-lysine [periplasm]

5. L-lysine diffusion extracellular to periplasm (LYS_Ltex)
   L-lysine [extracellular space] ⇌ L-lysine [periplasm]

6. 1,5-Diaminopentane (cadaverine) export, periplasmatic (15DAPtpp)
   1,5-Diaminopentane [cytosol] → 1,5-Diaminopentane [periplasm]

7. 1-hydroxy S-ibuprofen-glucuronide diffusion extracellular to periplasm (1HIBUPGLU_Stex)
   1-hydroxy S-ibuprofen-glucuronide [extracellular space] ⇌ 1-hydroxy S-ibuprofen-glucuronide [periplasm]

8. Glucuronate transport in via proton symport (in),1-hydroxy S-ibuprofen-glucuronide, periplasmatic (1HIBUPGLU_St2pp)
   1-hydroxy S-ibuprofen-glucuronide [periplasm] + H+ [periplasm] → 1-hydroxy S-ibuprofen-glucuronide [cytosol] + H+ [cytosol]

9. beta-glucuronidase reaction product export,1-hydroxy S-ibuprofen, periplasmatic (1HIBUP_Stepp)
   1-hydroxy S-ibuprofen [cytosol] → 1-hydroxy S-ibuprofen [periplasm]

10. 1-hydroxy S-ibuprofen diffusion extracellular to periplasm (1HIBUP_Stex)
   1-hydroxy S-ibuprofen [extracellular space] ⇌ 1-hydroxy S-ibuprofen [periplasm]

11. 1-OH-midazolam-glucuronide diffusion extracellular to periplasm (1HMDGLUCtex)
   1-OH-midazolam-glucuronide [extracellular space] ⇌ 1-OH-midazolam-glucuronide [periplasm]

12. Glucuronate transport in via proton symport 1-OH-midazolam-glucuronide, periplasmatic (1HMDGLUCt2pp)
   1-OH-midazolam-glucuronide [periplasm] + H+ [periplasm] → 1-OH-midazolam-glucuronide [cytosol] + H+ [cytosol]

13. beta-glucuronidase reaction product export 1-OH-midazolam, periplasmatic (1OHMDZtepp)
   1-OH-midazolam [cytosol] → 1-OH-midazolam [periplasm]

14. 1-OH-midazolam diffusion extracellular to periplasm (1OHMDZtex)
   1-OH-midazolam [extracellular space] ⇌ 1-OH-midazolam [periplasm]

15. 2-Dehydro-3-deoxy-D-gluconate diffusion extracellular to periplasm (2DDGLCNtex)
   2-Dehydro-3-deoxy-D-gluconate [extracellular space] ⇌ 2-Dehydro-3-deoxy-D-gluconate [periplasm]

16. 2-dehydro-3-deoxy-D-gluconate transport via proton symport, reversible, periplasmatic (DDGLCNt2rpp)
   2-Dehydro-3-deoxy-D-gluconate [periplasm] + H+ [periplasm] ⇌ 2-Dehydro-3-deoxy-D-gluconate [cytosol] + H+ [cytosol]

17. 2-Demethylmenaquinone 8 diffusion extracellular to periplasm (2DMMQ8tex)
   2-Demethylmenaquinone 8 [extracellular space] ⇌ 2-Demethylmenaquinone 8 [periplasm]

18. 2-Demethylmenaquinone 8 uptake via ABC transporter, periplasmatic (2DMMQ8abcpp)
   2-Demethylmenaquinone 8 [periplasm] + ATP [cytosol] + H2O [cytosol] → 2-Demethylmenaquinone 8 [cytosol] + ADP [cytosol] + H+ [cytosol] + phosphate [cytosol]

19. 2-hydroxy-atorvastatin-acyl-glucuronide diffusion extracellular to periplasm (2HATVACIDGLUCtex)
   2-hydroxy-atorvastatin-acyl-glucuronide [extracellular space] ⇌ 2-hydroxy-atorvastatin-acyl-glucuronide [periplasm]

20. Glucuronate transport in via proton symport 2-hydroxy-atorvastatin-acyl-glucuronide, periplasmatic (2HATVACIDGLUCt2pp)
   2-hydroxy-atorvastatin-acyl-glucuronide [periplasm] + H+ [periplasm] → 2-hydroxy-atorvastatin-acyl-glucuronide [cytosol] + H+ [cytosol]

21. beta-glucuronidase reaction product export 2-hydroxy-atorvastatin-acid / ortho-hydroxy-atorvastatin acid, periplasmatic (2HATVACIDtepp)
   2-hydroxy-atorvastatin-acid / ortho-hydroxy-atorvastatin acid [cytosol] → 2-hydroxy-atorvastatin-acid / ortho-hydroxy-atorvastatin acid [periplasm]

22. 2-hydroxy-atorvastatin-acid / ortho-hydroxy-atorvastatin acid diffusion extracellular to periplasm (2HATVACIDtex)
   2-hydroxy-atorvastatin-acid / ortho-hydroxy-atorvastatin acid [extracellular space] ⇌ 2-hydroxy-atorvastatin-acid / ortho-hydroxy-atorvastatin acid [periplasm]

23. 2-hydroxy-atorvastatin-lactone-glucuronide diffusion extracellular to periplasm (2HATVLACGLUCtex)
   2-hydroxy-atorvastatin-lactone-glucuronide [extracellular space] ⇌ 2-hydroxy-atorvastatin-lactone-glucuronide [periplasm]

24. Glucuronate transport in via proton symport 2-hydroxy-atorvastatin-lactone-glucuronide, periplasmatic (2HATVLACGLUCt2pp)
   2-hydroxy-atorvastatin-lactone-glucuronide [periplasm] + H+ [periplasm] → 2-hydroxy-atorvastatin-lactone-glucuronide [cytosol] + H+ [cytosol]

25. beta-glucuronidase reaction product export 2-hydroxy-atorvastatin-lactone / ortho-hydroxy-atorvastatin lactone, periplasmatic (2HATVLACtepp)
   2-hydroxy-atorvastatin-lactone / ortho-hydroxy-atorvastatin lactone [cytosol] → 2-hydroxy-atorvastatin-lactone / ortho-hydroxy-atorvastatin lactone [periplasm]

26. 2-hydroxy-atorvastatin-lactone / ortho-hydroxy-atorvastatin lactone diffusion extracellular to periplasm (2HATVLACtex)
   2-hydroxy-atorvastatin-lactone / ortho-hydroxy-atorvastatin lactone [extracellular space] ⇌ 2-hydroxy-atorvastatin-lactone / ortho-hydroxy-atorvastatin lactone [periplasm]

27. 2-hydroxy S-ibuprofen-glucuronide diffusion extracellular to periplasm (2HIBUPGLU_Stex)
   2-hydroxy S-ibuprofen-glucuronide [extracellular space] ⇌ 2-hydroxy S-ibuprofen-glucuronide [periplasm]

28. Glucuronate transport in via proton symport (in),2-hydroxy S-ibuprofen-glucuronide, periplasmatic (2HIBUPGLU_St2pp)
   2-hydroxy S-ibuprofen-glucuronide [periplasm] + H+ [periplasm] → 2-hydroxy S-ibuprofen-glucuronide [cytosol] + H+ [cytosol]

29. beta-glucuronidase reaction product export,2-hydroxy-S-ibuprofen, periplasmatic (2HIBUP_Stepp)
   2-hydroxy-S-ibuprofen [cytosol] → 2-hydroxy-S-ibuprofen [periplasm]

30. 2-hydroxy-S-ibuprofen diffusion extracellular to periplasm (2HIBUP_Stex)
   2-hydroxy-S-ibuprofen [extracellular space] ⇌ 2-hydroxy-S-ibuprofen [periplasm]

31. 2-Hydroxyphenylacetate diffusion extracellular to periplasm (2HYOXPLACtex)
   2-Hydroxyphenylacetate [extracellular space] ⇌ 2-Hydroxyphenylacetate [periplasm]

32. 2-Hydroxyphenylacetate transport in via proton symport reversible, periplasmatic (2HYOXPLACt2rpp)
   2-Hydroxyphenylacetate [periplasm] + H+ [periplasm] ⇌ 2-Hydroxyphenylacetate [cytosol] + H+ [cytosol]

33. 2-Oxobutanoate diffusion extracellular to periplasm (2OBUTtex)
   2-Oxobutanoate [extracellular space] ⇌ 2-Oxobutanoate [periplasm]

34. 2-Oxobutanoate transport via proton symport, reversible, periplasmatic (2OBUTt2rpp)
   2-Oxobutanoate [periplasm] + H+ [periplasm] ⇌ 2-Oxobutanoate [cytosol] + H+ [cytosol]

35. 2-Hydroxy Carbamazepine Glucuronide diffusion extracellular to periplasm (2OH_CBZ_GLCtex)
   2-Hydroxy Carbamazepine Glucuronide [extracellular space] ⇌ 2-Hydroxy Carbamazepine Glucuronide [periplasm]

36. Glucuronate transport in via proton symport 2-Hydroxy Carbamazepine Glucuronide, periplasmatic (2OH_CBZ_GLCt2pp)
   2-Hydroxy Carbamazepine Glucuronide [periplasm] + H+ [periplasm] → 2-Hydroxy Carbamazepine Glucuronide [cytosol] + H+ [cytosol]

37. beta-glucuronidase reaction product export 2-Hydroxycarbamazepine, periplasmatic (2OH_CBZtepp)
   2-Hydroxycarbamazepine [cytosol] → 2-Hydroxycarbamazepine [periplasm]

38. 2-Hydroxycarbamazepine diffusion extracellular to periplasm (2OH_CBZtex)
   2-Hydroxycarbamazepine [extracellular space] ⇌ 2-Hydroxycarbamazepine [periplasm]

39. 2-Hydroxymetronidazole Glucuronide diffusion extracellular to periplasm (2OH_MTZ_GLCtex)
   2-Hydroxymetronidazole Glucuronide [extracellular space] ⇌ 2-Hydroxymetronidazole Glucuronide [periplasm]

40. Glucuronate transport in via proton symport 2-Hydroxymetronidazole Glucuronide, periplasmatic (2OH_MTZ_GLCt2pp)
   2-Hydroxymetronidazole Glucuronide [periplasm] + H+ [periplasm] → 2-Hydroxymetronidazole Glucuronide [cytosol] + H+ [cytosol]

41. beta-glucuronidase reaction product export 2-Hydroxymetronidazole, periplasmatic (2OH_MTZtepp)
   2-Hydroxymetronidazole [cytosol] → 2-Hydroxymetronidazole [periplasm]

42. 2-Hydroxymetronidazole diffusion extracellular to periplasm (2OH_MTZtex)
   2-Hydroxymetronidazole [extracellular space] ⇌ 2-Hydroxymetronidazole [periplasm]

43. L-dopa diffusion extracellular to periplasm (34DHPHEtex)
   L-dopa [extracellular space] ⇌ L-dopa [periplasm]

44. L-Dopa/Dopamine antiport, periplasmatic (DOPA34DHPHEtpp)
   L-dopa [periplasm] + Dopamine [cytosol] ⇌ L-dopa [cytosol] + Dopamine [periplasm]

45. Dopamine diffusion extracellular to periplasm (DOPAtex)
   Dopamine [extracellular space] ⇌ Dopamine [periplasm]

46. 3-hydroxy S-ibuprofen-glucuronide diffusion extracellular to periplasm (3HIBUPGLU_Stex)
   3-hydroxy S-ibuprofen-glucuronide [extracellular space] ⇌ 3-hydroxy S-ibuprofen-glucuronide [periplasm]

47. Glucuronate transport in via proton symport (in),3-hydroxy S-ibuprofen-glucuronide, periplasmatic (3HIBUPGLU_St2pp)
   3-hydroxy S-ibuprofen-glucuronide [periplasm] + H+ [periplasm] → 3-hydroxy S-ibuprofen-glucuronide [cytosol] + H+ [cytosol]

48. beta-glucuronidase reaction product export,3-hydroxy S-ibuprofen, periplasmatic (3HIBUP_Stepp)
   3-hydroxy S-ibuprofen [cytosol] → 3-hydroxy S-ibuprofen [periplasm]

49. 3-hydroxy S-ibuprofen diffusion extracellular to periplasm (3HIBUP_Stex)
   3-hydroxy S-ibuprofen [extracellular space] ⇌ 3-hydroxy S-ibuprofen [periplasm]

50. beta-glucuronidase reaction product export 3-methoxy-acetaminophen, periplasmatic (3MEACMPtepp)
   3-methoxy-acetaminophen [cytosol] → 3-methoxy-acetaminophen [periplasm]

51. 3-methoxy-acetaminophen diffusion extracellular to periplasm (3MEACMPtex)
   3-methoxy-acetaminophen [extracellular space] ⇌ 3-methoxy-acetaminophen [periplasm]

52. 3-Hydroxy Carbamazepine Glucuronide diffusion extracellular to periplasm (3OH_CBZ_GLCtex)
   3-Hydroxy Carbamazepine Glucuronide [extracellular space] ⇌ 3-Hydroxy Carbamazepine Glucuronide [periplasm]

53. Glucuronate transport in via proton symport 3-Hydroxy Carbamazepine Glucuronide, periplasmatic (3OH_CBZ_GLCt2pp)
   3-Hydroxy Carbamazepine Glucuronide [periplasm] + H+ [periplasm] → 3-Hydroxy Carbamazepine Glucuronide [cytosol] + H+ [cytosol]

54. beta-glucuronidase reaction product export 3-Hydroxycarbamazepine, periplasmatic (3OH_CBZtepp)
   3-Hydroxycarbamazepine [cytosol] → 3-Hydroxycarbamazepine [periplasm]

55. 3-Hydroxycarbamazepine diffusion extracellular to periplasm (3OH_CBZtex)
   3-Hydroxycarbamazepine [extracellular space] ⇌ 3-Hydroxycarbamazepine [periplasm]

56. 3-Hydroxydesloratadine Glucuronide diffusion extracellular to periplasm (3OH_DLOR_GLCtex)
   3-Hydroxydesloratadine Glucuronide [extracellular space] ⇌ 3-Hydroxydesloratadine Glucuronide [periplasm]

57. Glucuronate transport in via proton symport 3-Hydroxydesloratadine Glucuronide, periplasmatic (3OH_DLOR_GLCt2pp)
   3-Hydroxydesloratadine Glucuronide [periplasm] + H+ [periplasm] → 3-Hydroxydesloratadine Glucuronide [cytosol] + H+ [cytosol]

58. beta-glucuronidase reaction product export 3-Hydroxydesloratadine, periplasmatic (3OH_DLORtepp)
   3-Hydroxydesloratadine [cytosol] → 3-Hydroxydesloratadine [periplasm]

59. 3-Hydroxydesloratadine diffusion extracellular to periplasm (3OH_DLORtex)
   3-Hydroxydesloratadine [extracellular space] ⇌ 3-Hydroxydesloratadine [periplasm]

60. 3-Hydroxy N-Desethylamiodarone Glucuronide (3-Hydroxy_MDEA_Glc) (M15) diffusion extracellular to periplasm (3OH_MDEA_GLCtex)
   3-Hydroxy N-Desethylamiodarone Glucuronide (3-Hydroxy_MDEA_Glc) (M15) [extracellular space] ⇌ 3-Hydroxy N-Desethylamiodarone Glucuronide (3-Hydroxy_MDEA_Glc) (M15) [periplasm]

61. Glucuronate transport in via proton symport 3-Hydroxy N-Desethylamiodarone Glucuronide (3-Hydroxy_MDEA_Glc) (M15), periplasmatic (3OH_MDEA_GLCt2pp)
   3-Hydroxy N-Desethylamiodarone Glucuronide (3-Hydroxy_MDEA_Glc) (M15) [periplasm] + H+ [periplasm] → 3-Hydroxy N-Desethylamiodarone Glucuronide (3-Hydroxy_MDEA_Glc) (M15) [cytosol] + H+ [cytosol]

62. beta-glucuronidase reaction product export 3-Hydroxy N-Desethylamiodarone (3-Hydroxy_MDEA) (M8), periplasmatic (3OH_MDEAtepp)
   3-Hydroxy N-Desethylamiodarone (3-Hydroxy_MDEA) (M8) [cytosol] → 3-Hydroxy N-Desethylamiodarone (3-Hydroxy_MDEA) (M8) [periplasm]

63. 3-Hydroxy N-Desethylamiodarone (3-Hydroxy_MDEA) (M8) diffusion extracellular to periplasm (3OH_MDEAtex)
   3-Hydroxy N-Desethylamiodarone (3-Hydroxy_MDEA) (M8) [extracellular space] ⇌ 3-Hydroxy N-Desethylamiodarone (3-Hydroxy_MDEA) (M8) [periplasm]

64. 3-Hydroxymorphinan O-Glucuronide diffusion extracellular to periplasm (3OH_MXN_GLCtex)
   3-Hydroxymorphinan O-Glucuronide [extracellular space] ⇌ 3-Hydroxymorphinan O-Glucuronide [periplasm]

65. Glucuronate transport in via proton symport 3-Hydroxymorphinan O-Glucuronide, periplasmatic (3OH_MXN_GLCt2pp)
   3-Hydroxymorphinan O-Glucuronide [periplasm] + H+ [periplasm] → 3-Hydroxymorphinan O-Glucuronide [cytosol] + H+ [cytosol]

66. beta-glucuronidase reaction product export 3-Hydroxymorphinan, periplasmatic (3OH_MXNtepp)
   3-Hydroxymorphinan [cytosol] → 3-Hydroxymorphinan [periplasm]

67. 3-Hydroxymorphinan diffusion extracellular to periplasm (3OH_MXNtex)
   3-Hydroxymorphinan [extracellular space] ⇌ 3-Hydroxymorphinan [periplasm]

68. 4-Aminobutanoate diffusion extracellular to periplasm (4ABUTtex)
   4-Aminobutanoate [extracellular space] ⇌ 4-Aminobutanoate [periplasm]

69. 4-aminobutyrate reversible transport in via proton symport, irreversible, periplasmatic (ABUTt2pp)
   4-Aminobutanoate [periplasm] + H+ [periplasm] → 4-Aminobutanoate [cytosol] + H+ [cytosol]

70. 4-aminobutyrate/glutamate antiport, periplasmatic (GLUABUTt7pp)
   4-Aminobutanoate [cytosol] + L-glutamate [periplasm] ⇌ 4-Aminobutanoate [periplasm] + L-glutamate [cytosol]

71. 4-Aminobenzoate diffusion extracellular to periplasm (4ABZtex)
   4-Aminobenzoate [extracellular space] ⇌ 4-Aminobenzoate [periplasm]

72. 4-aminobenzoic acid transport via proton symport, periplasmatic (4ABZt2pp)
   4-Aminobenzoate [periplasm] + H+ [periplasm] → 4-Aminobenzoate [cytosol] + H+ [cytosol]

73. 4-Dehydroxytempol 1-O-Glucuronide diffusion extracellular to periplasm (4DH_TPNO_1GLCtex)
   4-Dehydroxytempol 1-O-Glucuronide [extracellular space] ⇌ 4-Dehydroxytempol 1-O-Glucuronide [periplasm]

74. Glucuronate transport in via proton symport 4-Dehydroxytempol 1-O-Glucuronide, periplasmatic (4DH_TPNO_1GLCt2pp)
   4-Dehydroxytempol 1-O-Glucuronide [periplasm] + H+ [periplasm] → 4-Dehydroxytempol 1-O-Glucuronide [cytosol] + H+ [cytosol]

75. beta-glucuronidase reaction product export 4-Dehydroxytempol, periplasmatic (4DH_TPNOtepp)
   4-Dehydroxytempol [cytosol] → 4-Dehydroxytempol [periplasm]

76. 4-Dehydroxytempol diffusion extracellular to periplasm (4DH_TPNOtex)
   4-Dehydroxytempol [extracellular space] ⇌ 4-Dehydroxytempol [periplasm]

77. 4-OH-midazolam-glucuronide diffusion extracellular to periplasm (4HMDGLUCtex)
   4-OH-midazolam-glucuronide [extracellular space] ⇌ 4-OH-midazolam-glucuronide [periplasm]

78. Glucuronate transport in via proton symport 4-OH-midazolam-glucuronide, periplasmatic (4HMDGLUCt2pp)
   4-OH-midazolam-glucuronide [periplasm] + H+ [periplasm] → 4-OH-midazolam-glucuronide [cytosol] + H+ [cytosol]

79. beta-glucuronidase reaction product export 4-OH-midazolam, periplasmatic (4OHMDZtepp)
   4-OH-midazolam [cytosol] → 4-OH-midazolam [periplasm]

80. 4-OH-midazolam diffusion extracellular to periplasm (4OHMDZtex)
   4-OH-midazolam [extracellular space] ⇌ 4-OH-midazolam [periplasm]

81. 4-Hydroxydiclofenac Glucuronide diffusion extracellular to periplasm (4OH_DCF_GLCtex)
   4-Hydroxydiclofenac Glucuronide [extracellular space] ⇌ 4-Hydroxydiclofenac Glucuronide [periplasm]

82. Glucuronate transport in via proton symport 4-Hydroxydiclofenac Glucuronide, periplasmatic (4OH_DCF_GLCt2pp)
   4-Hydroxydiclofenac Glucuronide [periplasm] + H+ [periplasm] → 4-Hydroxydiclofenac Glucuronide [cytosol] + H+ [cytosol]

83. beta-glucuronidase reaction product export 4-Hydroxydiclofenac, periplasmatic (4OH_DCFtepp)
   4-Hydroxydiclofenac [cytosol] → 4-Hydroxydiclofenac [periplasm]

84. 4-Hydroxydiclofenac diffusion extracellular to periplasm (4OH_DCFtex)
   4-Hydroxydiclofenac [extracellular space] ⇌ 4-Hydroxydiclofenac [periplasm]

85. 4-Hydroxybenzyl Ketoprofen Glucuronide diffusion extracellular to periplasm (4OH_KP_GLCtex)
   4-Hydroxybenzyl Ketoprofen Glucuronide [extracellular space] ⇌ 4-Hydroxybenzyl Ketoprofen Glucuronide [periplasm]

86. Glucuronate transport in via proton symport 4-Hydroxybenzyl Ketoprofen Glucuronide, periplasmatic (4OH_KP_GLCt2pp)
   4-Hydroxybenzyl Ketoprofen Glucuronide [periplasm] + H+ [periplasm] → 4-Hydroxybenzyl Ketoprofen Glucuronide [cytosol] + H+ [cytosol]

87. beta-glucuronidase reaction product export 4-Hydroxybenzyl Ketoprofen, periplasmatic (4OH_KPtepp)
   4-Hydroxybenzyl Ketoprofen [cytosol] → 4-Hydroxybenzyl Ketoprofen [periplasm]

88. 4-Hydroxybenzyl Ketoprofen diffusion extracellular to periplasm (4OH_KPtex)
   4-Hydroxybenzyl Ketoprofen [extracellular space] ⇌ 4-Hydroxybenzyl Ketoprofen [periplasm]

89. 4-Hydroxy Levamisole Glucuronide diffusion extracellular to periplasm (4OH_LEVOLE_GLCtex)
   4-Hydroxy Levamisole Glucuronide [extracellular space] ⇌ 4-Hydroxy Levamisole Glucuronide [periplasm]

90. Glucuronate transport in via proton symport 4-Hydroxy Levamisole Glucuronide, periplasmatic (4OH_LEVOLE_GLCt2pp)
   4-Hydroxy Levamisole Glucuronide [periplasm] + H+ [periplasm] → 4-Hydroxy Levamisole Glucuronide [cytosol] + H+ [cytosol]

91. beta-glucuronidase reaction product export 4-Hydroxy Levamisole (M1), periplasmatic (4OH_LEVOLEtepp)
   4-Hydroxy Levamisole (M1) [cytosol] → 4-Hydroxy Levamisole (M1) [periplasm]

92. 4-Hydroxy Levamisole (M1) diffusion extracellular to periplasm (4OH_LEVOLEtex)
   4-Hydroxy Levamisole (M1) [extracellular space] ⇌ 4-Hydroxy Levamisole (M1) [periplasm]

93. 4-Hydroxymethamphetamine Glucuronide diffusion extracellular to periplasm (4OH_METH_GLCtex)
   4-Hydroxymethamphetamine Glucuronide [extracellular space] ⇌ 4-Hydroxymethamphetamine Glucuronide [periplasm]

94. Glucuronate transport in via proton symport 4-Hydroxymethamphetamine Glucuronide, periplasmatic (4OH_METH_GLCt2pp)
   4-Hydroxymethamphetamine Glucuronide [periplasm] + H+ [periplasm] → 4-Hydroxymethamphetamine Glucuronide [cytosol] + H+ [cytosol]

95. beta-glucuronidase reaction product export 4-Hydroxymethamphetamine, periplasmatic (4OH_METHtepp)
   4-Hydroxymethamphetamine [cytosol] → 4-Hydroxymethamphetamine [periplasm]

96. 4-Hydroxymethamphetamine diffusion extracellular to periplasm (4OH_METHtex)
   4-Hydroxymethamphetamine [extracellular space] ⇌ 4-Hydroxymethamphetamine [periplasm]

97. 4-Hydroxypropranolol Glucuronide diffusion extracellular to periplasm (4OH_PROPL_GLCtex)
   4-Hydroxypropranolol Glucuronide [extracellular space] ⇌ 4-Hydroxypropranolol Glucuronide [periplasm]

98. Glucuronate transport in via proton symport 4-Hydroxypropranolol Glucuronide, periplasmatic (4OH_PROPL_GLCt2pp)
   4-Hydroxypropranolol Glucuronide [periplasm] + H+ [periplasm] → 4-Hydroxypropranolol Glucuronide [cytosol] + H+ [cytosol]

99. beta-glucuronidase reaction product export 4-Hydroxypropanolol, periplasmatic (4OH_PROPLtepp)
   4-Hydroxypropanolol [cytosol] → 4-Hydroxypropanolol [periplasm]

100. 4-Hydroxypropanolol diffusion extracellular to periplasm (4OH_PROPLtex)
   4-Hydroxypropanolol [extracellular space] ⇌ 4-Hydroxypropanolol [periplasm]

101. 4-Hydroxy Triazolam Glucuronide diffusion extracellular to periplasm (4OH_TRZ_GLCtex)
   4-Hydroxy Triazolam Glucuronide [extracellular space] ⇌ 4-Hydroxy Triazolam Glucuronide [periplasm]

102. Glucuronate transport in via proton symport 4-Hydroxy Triazolam Glucuronide, periplasmatic (4OH_TRZ_GLCt2pp)
   4-Hydroxy Triazolam Glucuronide [periplasm] + H+ [periplasm] → 4-Hydroxy Triazolam Glucuronide [cytosol] + H+ [cytosol]

103. beta-glucuronidase reaction product export 4-Hydroxytriazolam, periplasmatic (4OH_TRZtepp)
   4-Hydroxytriazolam [cytosol] → 4-Hydroxytriazolam [periplasm]

104. 4-Hydroxytriazolam diffusion extracellular to periplasm (4OH_TRZtex)
   4-Hydroxytriazolam [extracellular space] ⇌ 4-Hydroxytriazolam [periplasm]

105. 4-Hydroxyvoriconazole Glucuronide diffusion extracellular to periplasm (4OH_VCZ_GLCtex)
   4-Hydroxyvoriconazole Glucuronide [extracellular space] ⇌ 4-Hydroxyvoriconazole Glucuronide [periplasm]

106. Glucuronate transport in via proton symport 4-Hydroxyvoriconazole Glucuronide, periplasmatic (4OH_VCZ_GLCt2pp)
   4-Hydroxyvoriconazole Glucuronide [periplasm] + H+ [periplasm] → 4-Hydroxyvoriconazole Glucuronide [cytosol] + H+ [cytosol]

107. beta-glucuronidase reaction product export 4-Hydroxyvoriconazole, periplasmatic (4OH_VCZtepp)
   4-Hydroxyvoriconazole [cytosol] → 4-Hydroxyvoriconazole [periplasm]

108. 4-Hydroxyvoriconazole diffusion extracellular to periplasm (4OH_VCZtex)
   4-Hydroxyvoriconazole [extracellular space] ⇌ 4-Hydroxyvoriconazole [periplasm]

109. 5-aminosalicylic acid (Mesalamine) diffusion extracellular to periplasm (5ASAtex)
   5-Aminosalicylic Acid (Mesalamine) [extracellular space] ⇌ 5-Aminosalicylic Acid (Mesalamine) [periplasm]

110. 5-aminosalicylic acid permease, periplasmatic (5ASAppp)
   5-Aminosalicylic Acid (Mesalamine) [periplasm] ⇌ 5-Aminosalicylic Acid (Mesalamine) [cytosol]

111. 5-Fluorouracil diffusion extracellular to periplasm (5FURAtex)
   5-Fluorouracil [extracellular space] ⇌ 5-Fluorouracil [periplasm]

112. 5-Fluorouracil transport via Faciliated Diffusion, periplasmatic (5FURAtpp)
   5-Fluorouracil [periplasm] ⇌ 5-Fluorouracil [cytosol]

113. 5-Methyltetrahydrofolate diffusion extracellular to periplasm (5MTHFtex)
   5-Methyltetrahydrofolate [extracellular space] ⇌ 5-Methyltetrahydrofolate [periplasm]

114. 5-hydroxy-fluvastatin-glucuronide diffusion extracellular to periplasm (5OHFVSGLUtex)
   5-hydroxy-fluvastatin-glucuronide [extracellular space] ⇌ 5-hydroxy-fluvastatin-glucuronide [periplasm]

115. Glucuronate transport in via proton symport 5-hydroxy-fluvastatin-glucuronide, periplasmatic (5OHFVSGLUt2pp)
   5-hydroxy-fluvastatin-glucuronide [periplasm] + H+ [periplasm] → 5-hydroxy-fluvastatin-glucuronide [cytosol] + H+ [cytosol]

116. beta-glucuronidase reaction product export 5-hydroxy-fluvastatin, periplasmatic (5OHFVStepp)
   5-hydroxy-fluvastatin [cytosol] → 5-hydroxy-fluvastatin [periplasm]

117. 5-hydroxy-fluvastatin diffusion extracellular to periplasm (5OHFVStex)
   5-hydroxy-fluvastatin [extracellular space] ⇌ 5-hydroxy-fluvastatin [periplasm]

118. 5-Hydroxy-Sulfapyridine-O-Glucuronide diffusion extracellular to periplasm (5OH_SULFP_GLCtex)
   5-Hydroxy-Sulfapyridine-O-Glucuronide [extracellular space] ⇌ 5-Hydroxy-Sulfapyridine-O-Glucuronide [periplasm]

119. Glucuronate transport in via proton symport 5-Hydroxy-Sulfapyridine-O-Glucuronide, periplasmatic (5OH_SULFP_GLCt2pp)
   5-Hydroxy-Sulfapyridine-O-Glucuronide [periplasm] + H+ [periplasm] → 5-Hydroxy-Sulfapyridine-O-Glucuronide [cytosol] + H+ [cytosol]

120. beta-glucuronidase reaction product export 5-Hydroxy-Sulfapyridine, periplasmatic (5OH_SULFPtepp)
   5-Hydroxy-Sulfapyridine [cytosol] → 5-Hydroxy-Sulfapyridine [periplasm]

121. 5-Hydroxy-Sulfapyridine diffusion extracellular to periplasm (5OH_SULFPtex)
   5-Hydroxy-Sulfapyridine [extracellular space] ⇌ 5-Hydroxy-Sulfapyridine [periplasm]

122. 6-beta-OH-gliclazide-glucuronide diffusion extracellular to periplasm (6BHGLZGLCtex)
   6-beta-OH-gliclazide-glucuronide [extracellular space] ⇌ 6-beta-OH-gliclazide-glucuronide [periplasm]

123. Glucuronate transport in via proton symport 6-beta-OH-gliclazide-glucuronide, periplasmatic (6BHGLZGLCt2pp)
   6-beta-OH-gliclazide-glucuronide [periplasm] + H+ [periplasm] → 6-beta-OH-gliclazide-glucuronide [cytosol] + H+ [cytosol]

124. beta-glucuronidase reaction product export 6-beta-OH-gliclazide, periplasmatic (6BHGLZtepp)
   6-beta-OH-gliclazide [cytosol] → 6-beta-OH-gliclazide [periplasm]

125. 6-beta-OH-gliclazide diffusion extracellular to periplasm (6BHGLZtex)
   6-beta-OH-gliclazide [extracellular space] ⇌ 6-beta-OH-gliclazide [periplasm]

126. 6-hydroxy-fluvastatin-glucuronide diffusion extracellular to periplasm (6OHFVSGLUtex)
   6-hydroxy-fluvastatin-glucuronide [extracellular space] ⇌ 6-hydroxy-fluvastatin-glucuronide [periplasm]

127. Glucuronate transport in via proton symport 6-hydroxy-fluvastatin-glucuronide, periplasmatic (6OHFVSGLUt2pp)
   6-hydroxy-fluvastatin-glucuronide [periplasm] + H+ [periplasm] → 6-hydroxy-fluvastatin-glucuronide [cytosol] + H+ [cytosol]

128. beta-glucuronidase reaction product export 6-hydroxy-fluvastatin, periplasmatic (6OHFVStepp)
   6-hydroxy-fluvastatin [cytosol] → 6-hydroxy-fluvastatin [periplasm]

129. 6-hydroxy-fluvastatin diffusion extracellular to periplasm (6OHFVStex)
   6-hydroxy-fluvastatin [extracellular space] ⇌ 6-hydroxy-fluvastatin [periplasm]

130. 7-Aminoclonazepam diffusion extracellular to periplasm (7A_CZPtex)
   7-Aminoclonazepam [extracellular space] ⇌ 7-Aminoclonazepam [periplasm]

131. 7-beta-OH-gliclazide-glucuronide diffusion extracellular to periplasm (7BHGLZGLCtex)
   7-beta-OH-gliclazide-glucuronide [extracellular space] ⇌ 7-beta-OH-gliclazide-glucuronide [periplasm]

132. Glucuronate transport in via proton symport (in),7-beta-OH-gliclazide-glucuronide, periplasmatic (7BHGLZGLCt2pp)
   7-beta-OH-gliclazide-glucuronide [periplasm] + H+ [periplasm] → 7-beta-OH-gliclazide-glucuronide [cytosol] + H+ [cytosol]

133. beta-glucuronidase reaction product export,7-beta-OH-gliclazide, periplasmatic (7BHGLZtepp)
   7-beta-OH-gliclazide [cytosol] → 7-beta-OH-gliclazide [periplasm]

134. 7-beta-OH-gliclazide diffusion extracellular to periplasm (7BHGLZtex)
   7-beta-OH-gliclazide [extracellular space] ⇌ 7-beta-OH-gliclazide [periplasm]

135. 7-Dehydrochenodeoxycholate diffusion extracellular to periplasm (7DHCDCHOLtex)
   7-Dehydrochenodeoxycholate [extracellular space] ⇌ 7-Dehydrochenodeoxycholate [periplasm]

136. 3alpha,12alpha-Dihydroxy-7-oxo-5beta-cholanate diffusion extracellular to periplasm (7OCHOLATEtex)
   3alpha,12alpha-Dihydroxy-7-oxo-5beta-cholanate [extracellular space] ⇌ 3alpha,12alpha-Dihydroxy-7-oxo-5beta-cholanate [periplasm]

137. Bile acid transport, 7-Dehydrocholate, periplasmatic (BIACt4pp)
   3alpha,12alpha-Dihydroxy-7-oxo-5beta-cholanate [periplasm] + H+ [periplasm] ⇌ 3alpha,12alpha-Dihydroxy-7-oxo-5beta-cholanate [cytosol] + H+ [cytosol]

138. 7-hydroxy-Efavirenz Glucuronide diffusion extracellular to periplasm (7OH_EFV_GLCtex)
   7-hydroxy-Efavirenz Glucuronide [extracellular space] ⇌ 7-hydroxy-Efavirenz Glucuronide [periplasm]

139. Glucuronate transport in via proton symport 7-hydroxy-Efavirenz Glucuronide, periplasmatic (7OH_EFV_GLCt2pp)
   7-hydroxy-Efavirenz Glucuronide [periplasm] + H+ [periplasm] → 7-hydroxy-Efavirenz Glucuronide [cytosol] + H+ [cytosol]

140. beta-glucuronidase reaction product export 7-hydroxy-Efavirenz, periplasmatic (7OH_EFVtepp)
   7-hydroxy-Efavirenz [cytosol] → 7-hydroxy-Efavirenz [periplasm]

141. 7-hydroxy-Efavirenz diffusion extracellular to periplasm (7OH_EFVtex)
   7-hydroxy-Efavirenz [extracellular space] ⇌ 7-hydroxy-Efavirenz [periplasm]

142. 8,14-Dihydroxyefavirenz Glucuronide diffusion extracellular to periplasm (814DIOH_EFV_GLCtex)
   8,14-Dihydroxyefavirenz Glucuronide [extracellular space] ⇌ 8,14-Dihydroxyefavirenz Glucuronide [periplasm]

143. Glucuronate transport in via proton symport 8 14-Dihydroxyefavirenz Glucuronide, periplasmatic (814DIOH_EFV_GLCt2pp)
   8,14-Dihydroxyefavirenz Glucuronide [periplasm] + H+ [periplasm] → 8,14-Dihydroxyefavirenz Glucuronide [cytosol] + H+ [cytosol]

144. beta-glucuronidase reaction product export 8 14-Dihydroxyefavirenz, periplasmatic (814DIOH_EFVtepp)
   8,14-Dihydroxyefavirenz [cytosol] → 8,14-Dihydroxyefavirenz [periplasm]

145. 8,14-Dihydroxyefavirenz diffusion extracellular to periplasm (814DIOH_EFVtex)
   8,14-Dihydroxyefavirenz [extracellular space] ⇌ 8,14-Dihydroxyefavirenz [periplasm]

146. 8-hydroxy-Efavirenz Glucuronide diffusion extracellular to periplasm (8OH_EFV_GLCtex)
   8-hydroxy-Efavirenz Glucuronide [extracellular space] ⇌ 8-hydroxy-Efavirenz Glucuronide [periplasm]

147. Glucuronate transport in via proton symport 8-hydroxy-Efavirenz Glucuronide, periplasmatic (8OH_EFV_GLCt2pp)
   8-hydroxy-Efavirenz Glucuronide [periplasm] + H+ [periplasm] → 8-hydroxy-Efavirenz Glucuronide [cytosol] + H+ [cytosol]

148. beta-glucuronidase reaction product export 8-hydroxy-Efavirenz, periplasmatic (8OH_EFVtepp)
   8-hydroxy-Efavirenz [cytosol] → 8-hydroxy-Efavirenz [periplasm]

149. 8-hydroxy-Efavirenz diffusion extracellular to periplasm (8OH_EFVtex)
   8-hydroxy-Efavirenz [extracellular space] ⇌ 8-hydroxy-Efavirenz [periplasm]

150. N-Acetyl-5-Aminosalicylic Acid permease, periplasmatic (AC5ASAppp)
   N-Acetyl-5-Aminosalicylic Acid [cytosol] ⇌ N-Acetyl-5-Aminosalicylic Acid [periplasm]

151. N-Acetyl-5-Aminosalicylic Acid diffusion extracellular to periplasm (AC5ASAtex)
   N-Acetyl-5-Aminosalicylic Acid [extracellular space] ⇌ N-Acetyl-5-Aminosalicylic Acid [periplasm]

152. acetoacetate diffusion extracellular to periplasm (ACACtex)
   Acetoacetate [extracellular space] ⇌ Acetoacetate [periplasm]

153. Acetoacetate Transport via Proton Symport, periplasmatic (ACACt2pp)
   Acetoacetate [periplasm] + H+ [periplasm] ⇌ Acetoacetate [cytosol] + H+ [cytosol]

154. acetaldehyde diffusion extracellular to periplasm (ACALDtex)
   Acetaldehyde [extracellular space] ⇌ Acetaldehyde [periplasm]

155. Acetaldehyde Reversible Transport, periplasmatic (ACALDtpp)
   Acetaldehyde [periplasm] ⇌ Acetaldehyde [cytosol]

156. N-acetyl-D-glucosamine diffusion extracellular to periplasm (ACGAMtex)
   N-acetyl-D-glucosamine [extracellular space] ⇌ N-acetyl-D-glucosamine [periplasm]

157. N-Acetyl-D-glucosamine transport via PEP:Pyr PTS, periplasmatic (ACGAptspp)
   N-acetyl-D-glucosamine [periplasm] + Phosphoenolpyruvate [cytosol] → N-acetyl-D-glucosamine 6-phosphate(2-) [cytosol] + Pyruvate [cytosol]

158. N-Acetylisoniazid permease, periplasmatic (ACISNZDppp)
   N-Acetylisoniazid [cytosol] ⇌ N-Acetylisoniazid [periplasm]

159. N-Acetylisoniazid diffusion extracellular to periplasm (ACISNZDtex)
   N-Acetylisoniazid [extracellular space] ⇌ N-Acetylisoniazid [periplasm]

160. Acetaminophen glucuronide diffusion extracellular to periplasm (ACMPGLUtex)
   Acetaminophen glucuronide [extracellular space] ⇌ Acetaminophen glucuronide [periplasm]

161. Glucuronate transport in via proton symport Acetaminophen glucuronide, periplasmatic (ACMPGLUt2pp)
   Acetaminophen glucuronide [periplasm] + H+ [periplasm] → Acetaminophen glucuronide [cytosol] + H+ [cytosol]

162. Acetaminophen Glucuronide diffusion extracellular to periplasm (ACMP_GLCtex)
   Acetaminophen Glucuronide [extracellular space] ⇌ Acetaminophen Glucuronide [periplasm]

163. Glucuronate transport in via proton symport Acetaminophen Glucuronide, periplasmatic (ACMP_GLCt2pp)
   Acetaminophen Glucuronide [periplasm] + H+ [periplasm] → Acetaminophen Glucuronide [cytosol] + H+ [cytosol]

164. beta-glucuronidase reaction product export Acetaminophen, periplasmatic (ACMPtepp)
   acetaminophen/ paracetamol [cytosol] → acetaminophen/ paracetamol [periplasm]

165. acetaminophen/ paracetamol diffusion extracellular to periplasm (ACMPtex)
   acetaminophen/ paracetamol [extracellular space] ⇌ acetaminophen/ paracetamol [periplasm]

166. Acetyl 4-Aminobenzoylglycine Glucuronide diffusion extracellular to periplasm (AC_AMN_B_GLY_GLCtex)
   Acetyl 4-Aminobenzoylglycine Glucuronide [extracellular space] ⇌ Acetyl 4-Aminobenzoylglycine Glucuronide [periplasm]

167. Glucuronate transport in via proton symport Acetyl 4-Aminobenzoylglycine Glucuronide, periplasmatic (AC_AMN_B_GLY_GLCt2pp)
   Acetyl 4-Aminobenzoylglycine Glucuronide [periplasm] + H+ [periplasm] → Acetyl 4-Aminobenzoylglycine Glucuronide [cytosol] + H+ [cytosol]

168. beta-glucuronidase reaction product export Acetyl 4-Aminobenzoylglycine, periplasmatic (AC_AMN_B_GLYtepp)
   Acetyl 4-Aminobenzoylglycine [cytosol] → Acetyl 4-Aminobenzoylglycine [periplasm]

169. Acetyl 4-Aminobenzoylglycine diffusion extracellular to periplasm (AC_AMN_B_GLYtex)
   Acetyl 4-Aminobenzoylglycine [extracellular space] ⇌ Acetyl 4-Aminobenzoylglycine [periplasm]

170. acetate diffusion extracellular to periplasm (ACtex)
   Acetate [extracellular space] ⇌ Acetate [periplasm]

171. acetate transporter, periplasmatic (ACtrpp)
   Acetate [periplasm] ⇌ Acetate [cytosol]

172. Adenosine diffusion extracellular to periplasm (ADNtex)
   Adenosine [extracellular space] ⇌ Adenosine [periplasm]

173. Adenosine Transport Cnt3, periplasmatic (ADNCNT3tcpp)
   Adenosine [periplasm] + H+ [periplasm] ⇌ Adenosine [cytosol] + H+ [cytosol]

174. Adenosylcobalamin diffusion extracellular to periplasm (ADOCBLtex)
   Adenosylcobalamin [extracellular space] ⇌ Adenosylcobalamin [periplasm]

175. Adenosylcobalamin transport via ABC system, periplasmatic (ADOCBLabcpp)
   Adenosylcobalamin [periplasm] + ATP [cytosol] + H2O [cytosol] → Adenosylcobalamin [cytosol] + ADP [cytosol] + H+ [cytosol] + phosphate [cytosol]